Model Exported from COBRA Toolbox (emilpaulitz/PCM): MetaCyc:vitamin E biosynthesis (tocotrienols)
Organism: Arabidopsis thaliana
6 reactions and 4 genes.

1. geranylgeranyl-diphosphate:homogentisate geranylgeranyltransferase, EC 2.5.1.116
   Geranylgeranyl_diphosphate + Homogentisate → CO2, carbon dioxide + Diphosphate, Pyrophosphate + 6-Geranylgeranyl-2-methylbenzene-1,4-diol  (chloroplast)
   Genes: Os06g0646900
   Note: Imported from aragem model, gpr from Uniprot

2. S-adenosyl-L-methionine:6-geranylgeranyl-2-methylbenzene-1,4-diol C3-methyltransferase, EC 2.1.1.295
   S-Adenosylmethionine + 6-Geranylgeranyl-2-methylbenzene-1,4-diol ⇌ Adenosylhomocysteine + H+, proton + 6-Geranylgeranyl-2,3-dimethylbenzene-1,4-diol  (chloroplast)
   Genes: APG1 [At3g63410]

3. S-adenosyl-L-methionine:gamma-tocotrienol 5-O-methyltransferase, EC 2.1.1.95
   S-Adenosylmethionine + gamma-Tocotrienol ⇌ Adenosylhomocysteine + H+, proton + alpha-Tocotrienol  (chloroplast)
   Genes: G-TMT [At1g64970]

4. S-adenosyl-L-methionine:delta-tocotrienol 5-O-methyltransferase, EC 2.1.1.95
   S-Adenosylmethionine + delta-Tocotrienol ⇌ Adenosylhomocysteine + H+, proton + beta-Tocotrienol  (chloroplast)
   Genes: G-TMT [At1g64970]

5. gamma-tocotrienol lyase (decyclizing), EC 5.5.1.24
   gamma-Tocotrienol ⇌ 6-Geranylgeranyl-2,3-dimethylbenzene-1,4-diol  (chloroplast)
   Genes: VTE1 [At4g32770]

6. delta-tocotrienol lyase (decyclizing), EC 5.5.1.24
   delta-Tocotrienol ⇌ 6-Geranylgeranyl-2-methylbenzene-1,4-diol  (chloroplast)
   Genes: VTE1 [At4g32770]

Genes: Os06g0646900, APG1, VTE1, G-TMT